34062.3 (emmamglass/ProbioticsAndWomensHealth): One carbon pool by folate
Organism: Faucicola osloensis
14 reactions and 10 genes.
The model file names no subsystems; reactions are grouped by the subsystem or pathway that their identifiers have in BiGG, VMH, KEGG or MetaCyc, so a group may be only a fragment of its pathway.
Identifiers like mos:AXE82_03090 are KEGG genes, often of other species, which seem to stand in for this genome's matching genes.

1. RXN-6321 (rxn24149_c), EC 2.1.2.10
   5-Formyltetrahydrofolate + H+ => 5-10-Methenyltetrahydrofolate + H2O  (cytosol)
   Genes: mos:AXE82_03090

2. N2-Formyl-N1-(5-phospho-D-ribosyl)glycinamide formyltransferase (rxn35343_c), EC 2.1.2.2
   2 H+ + Tetrahydrofolate + N-Formyl-GAR <=> H2O + 5-10-Methenyltetrahydrofolate + GAR  (cytosol)
   Genes: mos:AXE82_04095

3. Methenyltetrahydrofolate Cyclohydrolase (rxn35246_c), EC 3.5.4.9
   H+ + 10-Formyltetrahydrofolate <=> H2O + 5-10-Methenyltetrahydrofolate  (cytosol)
   Genes: mos:AXE82_02800

4. Methylenetetrahydrofolate Dehydrogenase (Nadp+) (rxn32777_c), EC 1.5.1.5
   NADPH + 5-10-Methenyltetrahydrofolate <=> NADP + 5-10-Methylenetetrahydrofolate  (cytosol)
   Genes: mos:AXE82_02800

5. 5-Methyltetrahydrofolate:Nad+ Oxidoreductase (rxn35346_c), EC 1.5.1.20
   NADH + H+ + 5-10-Methylenetetrahydrofolate <=> 5-Methyltetrahydrofolate + NAD  (cytosol)
   Genes: mos:AXE82_00070 or bbar:RHAL1_02630

6. 5,10-methylenetetrahydrofolate reductase (FADH)-(NADP) (rxn31870_c), EC 1.5.1.20
   NADPH + H+ + 5-10-Methylenetetrahydrofolate <=> NADP + 5-Methyltetrahydrofolate  (cytosol)
   Genes: mos:AXE82_00070 or bbar:RHAL1_02630

7. 10-Formyltetrahydrofolate:L-methionyl-tRNA N-formyltransferase (rxn30128_c), EC 2.1.2.9
   10-Formyltetrahydrofolate + L-Methionyl-tRNA <=> N-Formylmethionyl-tRNA + H+ + Tetrahydrofolate  (cytosol)
   Genes: tmr:Tmar_0918 or mos:AXE82_07290

8. 5,6,7,8-Tetrahydrofolate:Nadp+ Oxidoreductase (rxn12649_c), EC 1.5.1.3
   Folate + 2 NADPH + 2 H+ <=> 2 NADP + Tetrahydrofolate  (cytosol)
   Genes: this:HZT40_08735 or mos:AXE82_08180

9. 5,6,7,8-tetrahydrofolate:NADP+ oxidoreductase (rxn30104_c), EC 1.5.1.3
   NADP + Tetrahydrofolate <=> NADPH + H+ + Dihydrofolate  (cytosol)
   Genes: this:HZT40_08735 or mos:AXE82_08180

10. Dihydrofolate:NAD+ oxidoreductase (rxn01601_c), EC 1.5.1.3
   Dihydrofolate + NAD <=> NADH + H+ + Folate  (cytosol)
   Genes: this:HZT40_08735 or mos:AXE82_08180

11. 5,6,7,8-Tetrahydrofolate:NAD+ oxidoreductase (rxn14120_c), EC 1.5.1.3
   2 NAD + Tetrahydrofolate <=> 2 NADH + 2 H+ + Folate  (cytosol)
   Genes: this:HZT40_08735 or mos:AXE82_08180

12. Dihydrofolate:NADP+ oxidoreductase (rxn01602_c), EC 1.5.1.3
   NADP + Dihydrofolate <=> NADPH + H+ + Folate  (cytosol)
   Genes: this:HZT40_08735 or mos:AXE82_08180

13. 5,6,7,8-Tetrahydrofolate:NAD+ oxidoreductase (rxn32434_c), EC 1.5.1.3
   NADH + H+ + Dihydrofolate <=> NAD + Tetrahydrofolate  (cytosol)
   Genes: this:HZT40_08735 or mos:AXE82_08180

14. 5-Formyltetrahydrofolate Cyclo-Ligase (rxn32228_c), EC 6.3.3.2
   ATP + 5-Formyltetrahydrofolate => ADP + Phosphate + 5-10-Methenyltetrahydrofolate  (cytosol)
   Genes: mos:AXE82_03625